Reactions with no subsystem in an organism or community that the file does not name (part 4 of 4)
Subsystem of Model Exported from COBRA Toolbox (VorholtLab/PhyllosphereDynamics), a genome-scale metabolic model of an organism or community that the file does not name. It holds 646 reactions and 268 genes.

- S 3 hydroxy 5Z 8Z tetradecedienyl CoA + NAD+ -> 3 oxo 5Z 8Z tetradec dienyl CoA + H+ + NADH in the cytosol. 3 hydroxyacyl CoA dehydrogenase  3 oxo  5Z 8Z  tetradec dienyl CoA, encoded by WP_062442155.1.
- 3 oxo 5Z 8Z tetradec dienyl CoA + CoA -> Acetyl-CoA + Cis cis dodedec 3 6 dienoyl CoA in the cytosol. Acetyl CoA C acyltransferase  cis cis dodedec 3 6 dienoyl CoA, encoded by WP_062442158.1.
- Cis cis dodedec 3 6 dienoyl CoA -> Trans cis dodedec 2 6 dienoyl CoA in the cytosol. Cis trans isomerization  cis trans isomerization  3Z 6Z dodec dienoyl CoA, no gene assigned.
- S 3 hydroxy 6Z dodedecenyl CoA + NAD+ -> 3 oxo 6Z dodedecenyl CoA + H+ + NADH in the cytosol. 3 hydroxyacyl CoA dehydrogenase  3 oxo  6Z  dodedecenyl CoA, encoded by WP_062442155.1.
- 3 oxo 6Z dodedecenyl CoA + CoA -> Acetyl-CoA + 4 cis decenoyl CoA in the cytosol. Acetyl CoA C acyltransferase  4 cis decenoyl CoA, encoded by WP_062442158.1.
- 3 Hydroxy 4Z decenoyl CoA + NAD+ -> 3 oxo 4Z decenoyl CoA + H+ + NADH in the cytosol. 3 hydroxyacyl CoA dehydrogenase  3 oxo  4Z  decenyl CoA, encoded by WP_062442155.1.
- (S)-3-Hydroxyoctanoyl-CoA + NAD+ -> 3-Oxooctanoyl-CoA + H+ + NADH in the cytosol. 3-hydroxyacyl-CoA dehydrogenase (3-oxooctanoyl-CoA) (EC 1.1.1.211, 1.1.1.35), encoded by WP_062442155.1.
- 3-Oxooctanoyl-CoA + CoA -> Acetyl-CoA + Hexanoyl-CoA (n-C6:0CoA) in the cytosol. 3-ketoacyl-CoA thiolase, encoded by WP_062442158.1.
- (S)-3-Hydroxydecanoyl-CoA + NAD+ -> 3-Oxodecanoyl-CoA + H+ + NADH in the cytosol. 3-hydroxyacyl-CoA dehydrogenase (3-oxodecanoyl-CoA) (EC 1.1.1.211, 1.1.1.35), encoded by WP_062442155.1.
- (S)-3-Hydroxydodecanoyl-CoA + NAD+ -> 3-Oxododecanoyl-CoA + H+ + NADH in the cytosol. 3-hydroxyacyl-CoA dehydrogenase (3-oxododecanoyl-CoA) (EC 1.1.1.211, 1.1.1.35), encoded by WP_062442155.1.
- 3-Oxododecanoyl-CoA + CoA -> Acetyl-CoA + Decanoyl-CoA (n-C10:0CoA) in the cytosol. 3-ketoacyl-CoA thiolase, encoded by WP_062442158.1.
- (S)-3-Hydroxytetradecanoyl-CoA + NAD+ -> 3-Oxotetradecanoyl-CoA + H+ + NADH in the cytosol. 3-hydroxyacyl-CoA dehydrogenase (3-oxotetradecanoyl-CoA) (EC 1.1.1.211, 1.1.1.35), encoded by WP_062442155.1.
- (S)-3-Hydroxyhexadecanoyl-CoA + NAD+ -> 3-Oxohexadecanoyl-CoA + H+ + NADH in the cytosol. 3-hydroxyacyl-CoA dehydrogenase (3-oxohexadecanoyl-CoA) (EC 1.1.1.211, 1.1.1.35), encoded by WP_062442155.1.
- 4-Amino-5-hydroxymethyl-2-methylpyrimidine + CTP -> 4-Amino-2-methyl-5-phosphomethylpyrimidine + CDP + H+ in the cytosol. Hydroxymethylpyrimidine kinase (CTP), encoded by WP_062443965.1.
- 4-Amino-5-hydroxymethyl-2-methylpyrimidine + UTP -> 4-Amino-2-methyl-5-phosphomethylpyrimidine + H+ + UDP in the cytosol. Hydroxymethylpyrimidine kinase (UTP), encoded by WP_062443965.1.
- 4-Amino-5-hydroxymethyl-2-methylpyrimidine + GTP -> 4-Amino-2-methyl-5-phosphomethylpyrimidine + GDP + H+ in the cytosol. Hydroxymethylpyrimidine kinase (GTP), encoded by WP_062443965.1.
- 6-hydroxymethyl dihydropterin + ATP -> 6-hydroxymethyl-dihydropterin pyrophosphate + AMP + H+ in the cytosol. 6-hydroxymethyl-dihydropterin pyrophosphokinase, encoded by WP_062437674.1.
- L 1 Pyrroline 3 hydroxy 5 carboxylate + 2 H+ + NADPH <-> Trans 4 Hydroxy L proline + NADP+ in the cytosol. L hydroxyproline reductase  NADP (EC 1.5.1.12, 1.5.1.2), no gene assigned.
- Trans 4 Hydroxy L proline <-> Cis 4 Hydroxy D proline in the cytosol. 4 hydroxyproline epimerase, no gene assigned.
- Cis 4 Hydroxy D proline + 2 Ferricytochrome c C42H52FeN8O6S2 -> 1 pyrroline 4 hydroxy 2 carboxylate + 2 Ferrocytochrome c C42H53FeN8O6S2 + H+ in the cytosol. Cis 4 hydroxy D proline oxidase, encoded by WP_062445037.1.
- 2-Inosose + H+ + NADPH -> Myo-Inositol + NADP+ in the cytosol. Ketoinositol reductase, encoded by WP_062442429.1 or WP_062443930.1.
- 2-Inosose + ATP -> ADP + Dihydroxyacetone phosphate + 2 H+ + Malonate semialdehyde in the cytosol. Inositol catabolic reactions  lumped, encoded by WP_062443933.1 and WP_062443940.1 and WP_062443942.1.
- H_2O + Lactose -> D-Galactose + D-Glucose in the periplasm. B-galactosidase (EC 3.2.1.108, 3.2.1.23), no gene assigned.
- Two linked disacharide pentapeptide murein units (uncrosslinked, middle of chain) -> D-Alanine + Two disacharide linked murein units, pentapeptide crosslinked tetrapeptide (A2pm->D-ala) (middle of chain) in the periplasm. Murein crosslinking transpeptidase 1A:(A2pm->D-ala) (periplasm), encoded by WP_062440904.1.
- H_2O + Two disacharide linked murein units, pentapeptide crosslinked tetrapeptide (A2pm->D-ala) (middle of chain) -> D-Alanine + Two disacharide linked murein units, tetrapeptide corsslinked tetrapeptide (A2pm->D-ala) (middle of chain) in the periplasm. Murein D,D-carboxypeptidase (murein5px4p) (periplasm) (EC 3.4.16.4), encoded by WP_062437437.1 or WP_062437463.1 or WP_062441052.1.
- H_2O + Two disacharide linked murein units, tetrapeptide corsslinked tetrapeptide (A2pm->D-ala) (middle of chain) -> Two linked disacharide tetrapeptide murein units (uncrosslinked, middle of chain) in the periplasm. Murein D,D-endopeptidase (murein4px4p) (periplasm), encoded by WP_062439087.1 or WP_062443086.1.
- H_2O + Two linked disacharide tetrapeptide murein units (uncrosslinked, middle of chain) -> D-Alanine + Two linked disacharide tetrapeptide and tripeptide murein units (uncrosslinked, middle of chain) in the periplasm. Murein L,D-carboxypeptidase (murein4p4p) (periplasm) (EC 3.4.17.13), encoded by WP_062423524.1 or WP_062424793.1 or WP_062438655.1.
- H_2O + Two linked disacharide tetrapeptide and tripeptide murein units (uncrosslinked, middle of chain) -> D-Alanine + Two linked disacharide tripeptide murein units (uncrosslinked, middle of chain) in the periplasm. Murein L,D-carboxypeptidase (murein4p3p) (periplasm) (EC 3.4.17.13), encoded by WP_062423524.1 or WP_062424793.1 or WP_062438655.1.
- Two linked disacharide tripeptide murein units (uncrosslinked, middle of chain) -> 2 N-Acetyl-D-glucosamine(anhydrous)N-Acetylmuramyl-tripeptide in the periplasm. Murein lytic transglycosylase (murein3p3p) (periplasm), encoded by WP_062427985.1 or WP_062437924.1 or WP_062438027.1 or WP_062440532.1 or WP_062443152.1 or WP_062444591.1.
- N-Acetyl-D-glucosamine(anhydrous)N-Acetylmuramyl-tripeptide + H_2O -> L-alanine-D-glutamate-meso-2,6-diaminoheptanedioate + N-Acetyl-D-glucosamine(anhydrous)N-Acetylmuramic acid in the periplasm. N-Acetyl-D-glucosamine(anhydrous)N-Acetylmuramyl-tripeptide amidase (periplasm), encoded by WP_062440530.1 or WP_062440901.1.
- Two linked disacharide tetrapeptide and tripeptide murein units (uncrosslinked, middle of chain) -> N-Acetyl-D-glucosamine(anhydrous)N-Acetylmuramyl-tripeptide + N-Acetyl-D-glucosamine(anhydrous)N-Acetylmuramyl-tetrapeptide in the periplasm. Murein lytic transglycosylase (murein4p3p) (periplasm), encoded by WP_062427985.1 or WP_062437924.1 or WP_062438027.1 or WP_062440532.1 or WP_062443152.1 or WP_062444591.1.
- N-Acetyl-D-glucosamine(anhydrous)N-Acetylmuramyl-tetrapeptide + H_2O -> L-alanine-D-glutamate-meso-2,6-diaminoheptanedioate-D-alanine + N-Acetyl-D-glucosamine(anhydrous)N-Acetylmuramic acid in the periplasm. N-Acetyl-D-glucosamine(anhydrous)N-Acetylmuramyl-tetrapeptide amidase (periplasm), encoded by WP_062440530.1 or WP_062440901.1.
- Two linked disacharide tetrapeptide murein units (uncrosslinked, middle of chain) -> 2 N-Acetyl-D-glucosamine(anhydrous)N-Acetylmuramyl-tetrapeptide in the periplasm. Murein lytic transglycosylase (murein4p4p) (periplasm), encoded by WP_062427985.1 or WP_062437924.1 or WP_062438027.1 or WP_062440532.1 or WP_062443152.1 or WP_062444591.1.
- H_2O + Two disacharide linked murein units, pentapeptide crosslinked tetrapeptide (A2pm->D-ala) (middle of chain) -> Two linked disacharide pentapeptide and tetrapeptide murein units (uncrosslinked, middle of chain) in the periplasm. Murein D,D-endopeptidase (murein5px4p) (periplasm), encoded by WP_062439087.1 or WP_062443086.1.
- H_2O + Two linked disacharide pentapeptide and tetrapeptide murein units (uncrosslinked, middle of chain) -> D-Alanine + Two linked disacharide tetrapeptide murein units (uncrosslinked, middle of chain) in the periplasm. Murein D,D-carboxypeptidase (murein5p4p) (periplasm) (EC 3.4.16.4), encoded by WP_062437437.1 or WP_062437463.1 or WP_062441052.1.
- H_2O + Two disacharide linked murein units, pentapeptide crosslinked tetrapeptide (A2pm->D-ala) (middle of chain) -> D-Alanyl-D-alanine + Two disacharide linked murein units, tripeptide crosslinked tetrapeptide (A2pm->D-ala) (middle of chain) in the periplasm. Murein L,D-carboxypeptidase (murein5px4p) (periplasm) (EC 3.4.17.13), encoded by WP_062423524.1 or WP_062424793.1 or WP_062438655.1.
- H_2O + Two disacharide linked murein units, tripeptide crosslinked tetrapeptide (A2pm->D-ala) (middle of chain) -> Two linked disacharide tetrapeptide and tripeptide murein units (uncrosslinked, middle of chain) in the periplasm. Murein D,D-endopeptidase (murein3px4p) (periplasm), encoded by WP_062439087.1 or WP_062443086.1.
- Two linked disacharide pentapeptide murein units (uncrosslinked, middle of chain) -> D-Alanyl-D-alanine + Two disacharide linked murein units, pentapeptide corsslinked tripeptide (A2pm->A2pm) (middle of chain) in the periplasm. Murein crosslinking transpeptidase 1B:(A2pm->A2pm) (periplasm), encoded by WP_062423524.1 or WP_062424793.1 or WP_062440904.1.
- H_2O + Two disacharide linked murein units, pentapeptide corsslinked tripeptide (A2pm->A2pm) (middle of chain) -> D-Alanyl-D-alanine + Two disacharide linked murein units, tripeptide crosslinked tripeptide (A2pm->A2pm) (middle of chain) in the periplasm. Murein L,D-carboxypeptidase (murein5px3p) (periplasm) (EC 3.4.17.13), encoded by WP_062423524.1 or WP_062424793.1 or WP_062438655.1.
- H_2O + Two disacharide linked murein units, tripeptide crosslinked tripeptide (A2pm->A2pm) (middle of chain) -> Two linked disacharide tripeptide murein units (uncrosslinked, middle of chain) in the periplasm. Murein L,D-endopeptidase (murein3px3p) (periplasm), encoded by WP_062427119.1 or WP_062441530.1 or WP_062441585.1 or WP_062443086.1 or WP_062444681.1.
- H_2O + Two disacharide linked murein units, pentapeptide corsslinked tripeptide (A2pm->A2pm) (middle of chain) -> Two linked disacharide pentapeptide and tripeptide murein units (uncrosslinked, middle of chain) in the periplasm. Murein L,D-endopeptidase (murein5px3p) (periplasm), encoded by WP_062427119.1 or WP_062441530.1 or WP_062441585.1 or WP_062443086.1 or WP_062444681.1.
- H_2O + Two linked disacharide pentapeptide and tripeptide murein units (uncrosslinked, middle of chain) -> D-Alanine + Two linked disacharide tetrapeptide and tripeptide murein units (uncrosslinked, middle of chain) in the periplasm. Murein D,D-carboxypeptidase (murein5p3p) (periplasm) (EC 3.4.16.4), encoded by WP_062437437.1 or WP_062437463.1 or WP_062441052.1.
- Three linked disacharide pentapeptide murein units (uncrosslinked, middle of chain) -> 2 D-Alanine + Three disacharide linked murein units (pentapeptide crosslinked tetrapeptide (A2pm->D-ala) tetrapeptide corsslinked tetrapeptide (A2pm->D-ala)) (middle of chain) in the periplasm. Murein crosslinking transpeptidase 1A:(A2pm->D-ala) (periplasm), encoded by WP_062440904.1.
- H_2O + Three disacharide linked murein units (pentapeptide crosslinked tetrapeptide (A2pm->D-ala) tetrapeptide corsslinked tetrapeptide (A2pm->D-ala)) (middle of chain) -> D-Alanine + Three disacharide linked murein units (tetrapeptide crosslinked tetrapeptide (A2pm->D-ala) & tetrapeptide corsslinked tetrapeptide (A2pm->D-ala)) (middle of chain) in the periplasm. Murein D,D-carboxypeptidase (murein5px4px4p) (periplasm) (EC 3.4.16.4), encoded by WP_062437437.1 or WP_062437463.1 or WP_062441052.1.
- H_2O + Three disacharide linked murein units (tetrapeptide crosslinked tetrapeptide (A2pm->D-ala) & tetrapeptide corsslinked tetrapeptide (A2pm->D-ala)) (middle of chain) -> Three disacharide linked murein units (tetrapeptide crosslinked tetrapeptide (A2pm->D-ala), one uncrosslinked tetrapaptide) (middle of chain) in the periplasm. Murein D,D-endopeptidase (murein4px4px4p) (periplasm), encoded by WP_062439087.1 or WP_062443086.1.
- Three disacharide linked murein units (tetrapeptide crosslinked tetrapeptide (A2pm->D-ala), one uncrosslinked tetrapaptide) (middle of chain) -> N-Acetyl-D-glucosamine(anhydrous)N-Acetylmuramyl-tetrapeptide + Two disacharide linked murein units, tetrapeptide corsslinked tetrapeptide (A2pm->D-ala) (middle of chain) in the periplasm. Murein lytic transglycosylase (murein4px4p4p) (periplasm), encoded by WP_062427985.1 or WP_062437924.1 or WP_062438027.1 or WP_062440532.1 or WP_062443152.1 or WP_062444591.1.
- H_2O + Two linked disacharide pentapeptide murein units (uncrosslinked, middle of chain) -> D-Alanine + Two linked disacharide pentapeptide and tetrapeptide murein units (uncrosslinked, middle of chain) in the periplasm. Murein D,D-carboxypeptidase (murein5p5p) (periplasm) (EC 3.4.16.4), encoded by WP_062437437.1 or WP_062437463.1 or WP_062441052.1.
- 2-C-methyl-D-erythritol 2,4-cyclodiphosphate + NADPH -> 1-hydroxy-2-methyl-2-(E)-butenyl 4-diphosphate + H_2O + NADP+ in the cytosol. 2C-methyl-D-erythritol 2,4 cyclodiphosphate dehydratase, encoded by WP_062424814.1.
- L-Methionine Sulfoxide + Reduced thioredoxin -> H_2O + L-Methionine + Oxidized thioredoxin in the cytosol. L-methionine-S-oxide reductase (EC 1.8.4.13, 1.8.4.14), encoded by WP_062424674.1 or WP_062427199.1 or WP_062443852.1 or (WP_062424674.1 and WP_062427199.1) or (WP_062427199.1 and WP_062443852.1).
- L-methionine-R-sulfoxide + Reduced thioredoxin -> H_2O + L-Methionine + Oxidized thioredoxin in the cytosol. L-methionine-R-sulfoxide reductase (EC 1.8.4.14), encoded by WP_062424674.1 or WP_062425754.1 or WP_062427199.1 or WP_062443852.1 or (WP_062424674.1 and WP_062425754.1) or (WP_062424674.1 and WP_062427199.1) or (WP_062427199.1 and WP_062443852.1).
- H_2O + Two linked disacharide pentapeptide murein units (uncrosslinked, middle of chain) -> D-Alanyl-D-alanine + Two linked disacharide pentapeptide and tripeptide murein units (uncrosslinked, middle of chain) in the periplasm. Murein L,D-carboxypeptidase (murein5p5p) (periplasm) (EC 3.4.17.13), encoded by WP_062423524.1 or WP_062424793.1 or WP_062438655.1.
- Maltohexaose -> Maltotetraosyltrehalose in the cytosol. Maltooligosyltrehalose synthase (maltohexaose), encoded by WP_062443445.1.
- Maltoheptaose -> Maltopentaosyltrehalose in the cytosol. Maltooligosyltrehalose synthase (maltoheptaose), encoded by WP_062443445.1.
- ADP + Adenosine 5'-(3-{5-[(2S)-5-carbamoyl-2-hydroxy-3,4-dihydropyridin-1-yl]-5-deoxy-?-D-ribofuranosyl} dihydrogen diphosphate) -> AMP + H+ + NADH + Phosphate in the cytosol. NADHX dehydratase, encoded by WP_062438836.1.
- NAD+ + NADPH -> NADH + NADP+ in the cytosol. NAD transhydrogenase (EC 1.6.1.1, 1.6.1.2, 1.6.1.3), encoded by WP_062437649.1 or (WP_062445134.1 and WP_062445136.1).
- 2 Oxoadipate + H+ + Lipoamide -> S-Glutaryldihydrolipoamide + CO_2 in the cytosol. OGDE1, encoded by WP_062424961.1.
- L Ornithine -> H+ + Ammonia + L-Proline in the cytosol. Ornithine cyclodeaminase, encoded by WP_062444648.1.
- Ornithine -> D-Ornithine in the cytosol. ORNR, encoded by WP_062443421.1.
- H_2O + Phosphatidylglycerophosphate (ditetradecanoyl, n-C14:0) -> Phosphatidylglycerol (ditetradecanoyl, n-C14:0) + Phosphate in the periplasm. Phosphatidylglycerol phosphate phosphatase (periplasm, n-C14:0), no gene assigned.
- 2 Phosphatidylglycerol (ditetradecanoyl, n-C14:0) <-> Cardiolipin (tetratetradecanoyl, n-C14:0) + Glycerol in the periplasm. Cardiolipin synthase (periplasmic, n-C14:0), encoded by WP_062437717.1 or WP_062444955.1.
- Cardiolipin (tetratetradecanoyl, n-C14:0) + H_2O -> H+ + 1,2-ditetradecanoyl-sn-glycerol 3-phosphate + Phosphatidylglycerol (ditetradecanoyl, n-C14:0) in the periplasm. Cardiolipin hydrolase (periplasm, n-C14:0), no gene assigned.
- H_2O + 1,2-ditetradecanoyl-sn-glycerol 3-phosphate -> 1,2-Diacyl-sn-glycerol (ditetradecanoyl, n-C14:0) + Phosphate in the periplasm. Phosphatidate phosphatase (periplasmic, n-C14:0), no gene assigned.
- 2 Phosphatidylglycerol (didodecanoyl, n-C12:0) <-> Cardiolipin (tetradodecanoyl, n-C12:0) + Glycerol in the periplasm. Cardiolipin synthase (periplasmic, n-C12:0), encoded by WP_062437717.1 or WP_062444955.1.
- Cardiolipin (tetradodecanoyl, n-C12:0) + H_2O -> H+ + 1,2-didodecanoyl-sn-glycerol 3-phosphate + Phosphatidylglycerol (didodecanoyl, n-C12:0) in the periplasm. Cardiolipin hydrolase (periplasm, n-C12:0), no gene assigned.
- H_2O + Phosphatidylglycerol (didodecanoyl, n-C12:0) -> 1-Acyl-sn-glycero-3-phosphoglycerol (n-C12:0) + Dodecanoate (n-C12:0) + H+ in the periplasm. Phospholipase A2 (phosphatidylglycerol, n-C12:0) (periplasm), no gene assigned.
- 1-Acyl-sn-glycero-3-phosphoglycerol (n-C12:0) + H_2O -> Dodecanoate (n-C12:0) + Glycerophosphoglycerol + H+ in the periplasm. Lysophospholipase L1 (2-acylglycerophosphoglycerol, n-C12:0) (periplasm), encoded by WP_062444391.1.
- 2 Phosphatidylglycerol (ditetradec-7-enoyl, n-C14:1) <-> Cardiolipin (tetratetradec-7-enoyl, n-C14:1) + Glycerol in the periplasm. Cardiolipin synthase (periplasmic, n-C14:1), encoded by WP_062437717.1 or WP_062444955.1.
- Cardiolipin (tetratetradec-7-enoyl, n-C14:1) + H_2O -> H+ + 1,2-ditetradec-7-enoyl-sn-glycerol 3-phosphate + Phosphatidylglycerol (ditetradec-7-enoyl, n-C14:1) in the periplasm. Cardiolipin hydrolase (periplasm, n-C14:1), no gene assigned.
- 2 Phosphatidylglycerol (dihexadecanoyl, n-C16:0) <-> Cardiolipin (tetrahexadecanoyl, n-C16:0) + Glycerol in the periplasm. Cardiolipin synthase (periplasmic, n-C16:0), encoded by WP_062437717.1 or WP_062444955.1.
- Cardiolipin (tetrahexadecanoyl, n-C16:0) + H_2O -> H+ + 1,2-dihexadecanoyl-sn-glycerol 3-phosphate + Phosphatidylglycerol (dihexadecanoyl, n-C16:0) in the periplasm. Cardiolipin hydrolase (periplasm, n-C16:0), no gene assigned.
- 2 Phosphatidylglycerol (dihexadec-9-enoyl, n-C16:1) <-> Cardiolipin (tetrahexadec-9-enoyl, n-C16:1) + Glycerol in the periplasm. Cardiolipin synthase (periplasmic, n-C16:1), encoded by WP_062437717.1 or WP_062444955.1.
- Cardiolipin (tetrahexadec-9-enoyl, n-C16:1) + H_2O -> H+ + 1,2-dihexadec-9-enoyl-sn-glycerol 3-phosphate + Phosphatidylglycerol (dihexadec-9-enoyl, n-C16:1) in the periplasm. Cardiolipin hydrolase (periplasm, n-C16:1), no gene assigned.
- H_2O + 1,2-dihexadec-9-enoyl-sn-glycerol 3-phosphate -> 1-hexadec-9-enoyl-sn-glycerol 3-phosphate + H+ + Hexadecenoate (n-C16:1) in the periplasm. Phospholipase A2 (phosphatidate, n-C16:1) (periplasm), no gene assigned.
- 1-hexadec-9-enoyl-sn-glycerol 3-phosphate + H_2O -> Glycerol 3-phosphate + H+ + Hexadecenoate (n-C16:1) in the periplasm. Lysophospholipase L1 (2-acylglycerophosphotidate, n-C16:1) (periplasm), encoded by WP_062444391.1.
- 2 Phosphatidylglycerol (dioctadecanoyl, n-C18:0) <-> Cardiolipin (tetraoctadecanoyl, n-C18:0) + Glycerol in the periplasm. Cardiolipin synthase (periplasmic, n-C18:0), encoded by WP_062437717.1 or WP_062444955.1.
- Cardiolipin (tetraoctadecanoyl, n-C18:0) + H_2O -> H+ + 1,2-dioctadecanoyl-sn-glycerol 3-phosphate + Phosphatidylglycerol (dioctadecanoyl, n-C18:0) in the periplasm. Cardiolipin hydrolase (periplasm, n-C18:0), no gene assigned.
- H_2O + 1,2-dioctadecanoyl-sn-glycerol 3-phosphate -> 1,2-Diacyl-sn-glycerol (dioctadecanoyl, n-C18:0) + Phosphate in the periplasm. Phosphatidate phosphatase (periplasmic, n-C18:0), no gene assigned.
- 2 Phosphatidylglycerol (dioctadec-11-enoyl, n-C18:1) <-> Cardiolipin (tetraoctadec-11-enoyl, n-C18:1) + Glycerol in the periplasm. Cardiolipin synthase (periplasmic, n-C18:1), encoded by WP_062437717.1 or WP_062444955.1.
- Cardiolipin (tetraoctadec-11-enoyl, n-C18:1) + H_2O -> H+ + 1,2-dioctadec-11-enoyl-sn-glycerol 3-phosphate + Phosphatidylglycerol (dioctadec-11-enoyl, n-C18:1) in the periplasm. Cardiolipin hydrolase (periplasm, n-C18:1), no gene assigned.
- H_2O + 1,2-dioctadec-11-enoyl-sn-glycerol 3-phosphate -> 1,2-Diacyl-sn-glycerol (dioctadec-11-enoyl, n-C18:1) + Phosphate in the periplasm. Phosphatidate phosphatase (periplasmic, n-C18:1), no gene assigned.
- H_2O + Phosphatidylglycerophosphate (ditetradec-7-enoyl, n-C14:1) -> Phosphatidylglycerol (ditetradec-7-enoyl, n-C14:1) + Phosphate in the periplasm. Phosphatidylglycerol phosphate phosphatase (periplasm, n-C14:1), no gene assigned.
- L-Phenylalanine <-> 2 H+ + D-phenylalanine in the cytosol. Phenylalanine racemase, no gene assigned.
- H_2O + Phosphatidylethanolamine (didodecanoyl, n-C12:0) -> 1-Acyl-sn-glycero-3-phosphoethanolamine (n-C12:0) + Dodecanoate (n-C12:0) + H+ in the periplasm. Phospholipase A2 (phosphatidylethanolamine, n-C12:0) (periplasm), no gene assigned.
- 1-Acyl-sn-glycero-3-phosphoethanolamine (n-C12:0) + H_2O -> Dodecanoate (n-C12:0) + Sn-Glycero-3-phosphoethanolamine + H+ in the periplasm. Lysophospholipase L1 (2-acylglycerophosphoethanolamine, n-C12:0) (periplasm), encoded by WP_062444391.1.
- Sn-Glycero-3-phosphoethanolamine + H_2O -> Ethanolamine + Glycerol 3-phosphate + H+ in the periplasm. Glycerophosphodiester phosphodiesterase (Glycerophosphoethanolamine) (EC 3.1.4.2, 3.1.4.46), no gene assigned.
- H_2O + Phosphatidylethanolamine (ditetradec-7-enoyl, n-C14:1) -> 1-Acyl-sn-glycero-3-phosphoethanolamine (n-C14:1) + H+ + Tetradecenoate (n-C14:1) in the periplasm. Phospholipase A2 (phosphatidylethanolamine, n-C14:1) (periplasm), no gene assigned.
- 1-Acyl-sn-glycero-3-phosphoethanolamine (n-C14:1) + H_2O -> Sn-Glycero-3-phosphoethanolamine + H+ + Tetradecenoate (n-C14:1) in the periplasm. Lysophospholipase L1 (2-acylglycerophosphoethanolamine, n-C14:1) (periplasm), encoded by WP_062444391.1.
- H_2O + Phosphatidylethanolamine (dihexadec-9enoyl, n-C16:1) -> 1-Acyl-sn-glycero-3-phosphoethanolamine (n-C16:1) + H+ + Hexadecenoate (n-C16:1) in the periplasm. Phospholipase A2 (phosphatidylethanolamine, n-C16:1) (periplasm), no gene assigned.
- 1-Acyl-sn-glycero-3-phosphoethanolamine (n-C16:1) + H_2O -> Sn-Glycero-3-phosphoethanolamine + H+ + Hexadecenoate (n-C16:1) in the periplasm. Lysophospholipase L1 (2-acylglycerophosphoethanolamine, n-C16:1) (periplasm), encoded by WP_062444391.1.
- ATP + Phosphate -> ADP + Diphosphate in the cytosol. Polyphosphate kinase, encoded by WP_062445358.1 or WP_062445561.1.
- ATP + Diphosphate -> ADP + Inorganic triphosphate in the cytosol. Polyphosphate kinase, encoded by WP_062445358.1 or WP_062445561.1.
- L 1 Pyrroline 3 hydroxy 5 carboxylate + 2 H+ + NADH -> Trans 4 Hydroxy L proline + NAD+ in the cytosol. PY5CCR, encoded by WP_062440312.1.
- L 1 Pyrroline 3 hydroxy 5 carboxylate + 2 H+ + NADPH -> Trans 4 Hydroxy L proline + NADP+ in the cytosol. PY5CCR2, encoded by WP_062440312.1.
- 2 O_2 + Ubiquinol-8 -> 2 H+ + 2 Superoxide anion + Ubiquinone-8 in the cytosol. Quinol monooxygenase (Ubiquinol-8), no gene assigned.
- Pyrroloquinoline-quinone + Shikimate <-> 3-Dehydroshikimate + Reduced pyrroloquinoline-quinone in the cytosol. QSDH, encoded by WP_062445043.1.
- FADH2 + 2 Salmochelin-S4-Fe-III -> FAD + 2 Iron (II) + 4 H+ + 2 Salmochelin-S4 in the cytosol. Salmochelin S4 Fe III reduction Fe III unloading, no gene assigned.
- NADPH + Selenocysteine -> L-Alanine + NADP+ + Selenide in the cytosol. Selenocysteine lyase (nadph), encoded by WP_062441468.1.
- Menaquinol 8 + Selenate -> H_2O + Menaquinone 8 + Selenite in the cytosol. Selenate reductase, encoded by WP_062442538.1.
- (S)-2-Hydroxyglutarate + O_2 -> 2-Oxoglutarate + Hydrogen peroxide in the cytosol. S-2-hydroxyglutarate oxidase, encoded by WP_062444464.1.
- L-Allo-threonine -> Acetaldehyde + Glycine in the cytosol. L-allo-Threonine Aldolase, encoded by WP_062439689.1 or WP_062443492.1.
- H+ + 2 NADPH + 2 4 6 Trinitrotoluene -> 4 Hydroxylamino 2 6 dinitrotoluene + H_2O + 2 NADP+ in the cytosol. TNT nitroreductase 4 Hydroxylamino 2 6 dinitrotoluene, encoded by WP_062440345.1 or WP_062445157.1.
- 4 Hydroxylamino 2 6 dinitrotoluene + 2 4 6 trinitrotoluene Meisenheimer dihydride complex -> N N bis 3 5 dinitrotolyl amine + H_2O + Nitrite in the cytosol. 2 4 6 dinitrotoluene meisenheimer dihydrideTNT derived hydroxylamines condensation, no gene assigned.
- 4 H+ + 3 NADH + Nitrite -> H_2O + 3 NAD+ + Ammonium hydroxide in the cytosol. Nitrite reductase (NADH), encoded by WP_062445097.1.
- H+ + 2 NADH + 2 4 6 Trinitrotoluene -> 4 Hydroxylamino 2 6 dinitrotoluene + H_2O + 2 NAD+ in the cytosol. TNT nitroreductase 4 Hydroxylamino 2 6 dinitrotoluene, encoded by WP_062439329.1 or WP_062440345.1.
- H+ + 2 NADPH + 2 4 6 Trinitrotoluene -> 2 Hydroxylamino 4 6 dinitrotoluene + H_2O + 2 NADP+ in the cytosol. TNT nitroreductase 2 Hydroxylamino 4 6 dinitrotoluene, encoded by WP_062440345.1 or WP_062445157.1.
- 2 Hydroxylamino 4 6 dinitrotoluene + 2 4 6 trinitrotoluene Meisenheimer dihydride complex -> N 2 methyl 3 5 dinitrophenyl 4 methyl 3 5 dinitroaniline + H_2O + Nitrite in the cytosol. 2 4 6 dinitrotoluene meisenheimer dihydrideTNT derived hydroxylamines condensation, no gene assigned.
- H+ + 2 NADH + 2 4 6 Trinitrotoluene -> 2 Hydroxylamino 4 6 dinitrotoluene + H_2O + 2 NAD+ in the cytosol. TNT nitroreductase 2 Hydroxylamino 4 6 dinitrotoluene, encoded by WP_062440345.1.
- H+ + NADPH + 2 2 4 6 Trinitrotoluene -> NADP+ + 2 2 4 6 Trinitrotoluene Meisenheimer monohydride complex in the cytosol. TNT nitroreductase Meisenheimer monohydride complex forming, encoded by WP_062440345.1.
- H+ + NADPH + 2 2 4 6 Trinitrotoluene Meisenheimer monohydride complex -> NADP+ + 2 2 4 6 trinitrotoluene Meisenheimer dihydride complex in the cytosol. TNT nitroreductase Meisenheimer dihydride complex forming, encoded by WP_062440345.1.
- N-Acetyl-D-glucosamine 1-phosphate + H+ + UTP -> Diphosphate + UDP-N-acetyl-D-glucosamine in the cytosol. UDP-N-acetylglucosamine diphosphorylase, encoded by WP_062441094.1.
- H+ + NADH + UDP-N-acetyl-3-O-(1-carboxyvinyl)-D-glucosamine -> NAD+ + UDP-N-acetylmuramate in the cytosol. UAGHD, encoded by WP_062426524.1.
- 2-Oxobutanoate + Hydroxy ethyl Thiamin diphosphate -> (S)-2-Aceto-2-hydroxybutanoate + Thiamine diphosphate in the cytosol. Isoleucine biosynthesi step i, encoded by WP_062440497.1 or WP_062441126.1.
- Biotin [extracellular space] <-> Biotin [periplasm]. Biotin transport via diffusion (extracellular to periplasm), no gene assigned.
- Dethiobiotin [extracellular space] -> Dethiobiotin [cytosol] + H+ [cytosol]. Transport of Dethiobiotin, no gene assigned.
- R Acetoin + CoA + NAD+ -> Acetaldehyde + Acetyl-CoA + H+ + NADH in the cytosol. Acetoin dehydrogenase, encoded by WP_062439453.1 or (WP_062437432.1 and WP_062438446.1).
- Diacetyl + H+ + NADH -> R Acetoin + NAD+ in the cytosol. ACTD_1, encoded by WP_062425623.1.
- R Acetoin + NADP+ -> Diacetyl + H+ + NADPH in the cytosol. Acetoin dehydrogenase, encoded by WP_062426914.1 or WP_062443658.1.
- Diacetyl + H+ + NADH -> S-acetoin + NAD+ in the cytosol. SAOR, encoded by WP_062425623.1.
- R Acetoin <-> S-acetoin in the cytosol. ARSR, no gene assigned.
- Cellobiose + H_2O -> 2 D-Glucose in the extracellular space. Beta glucosidase  cellobiose (EC 3.2.1.21, 3.2.1.74), encoded by WP_062439995.1.
- 2 Ferrypyoverdine P putida KT2440 specific + Reduced pyrroloquinoline-quinone <-> 2 Iron (II) + 2 H+ + Pyrroloquinoline-quinone + 2 Pyoverdine P putida specific in the periplasm. Ferrypyoverdine  dissociation reduction  Pputida specific, no gene assigned.
- H+ + Phenylethyl alcohol + Pyrroloquinoline-quinone -> Phenylacetaldehyde + Reduced pyrroloquinoline-quinone in the periplasm. PhenylethylalcoholPQQ oxidoreductase, no gene assigned.
- Reduced glutathione + H_2O <-> Cys Gly + L-Glutamate in the extracellular space. Gamma glutamyltransferase (EC 3.4.19.13), encoded by WP_062441417.1.
- Glycogen C6H10O5 -> Branching glycogen in the cytosol. 1,4-alpha-glucan branching enzyme (glycogen -> bglycogen) (EC 2.4.1.18), encoded by WP_062439522.1.
- Branching glycogen -> Glycogen C6H10O5 in the cytosol. Glycogen debranching enzyme (bglycogen -> glycogen) (EC 2.4.1.18), encoded by WP_062439517.1.
- 2 H+ + Hmbpp c + NADH -> H_2O + Isopentenyl diphosphate + NAD+ in the cytosol. HMEDR, encoded by WP_062438400.1.
- Farnesyl diphosphate + 7 Isopentenyl diphosphate -> 7 Diphosphate + (E,E,E,E,E,E,E,Z,Z) Decaprenyl diphosphate in the cytosol. DCPDPS, no gene assigned.
- H+ + Isopentenyl diphosphate + (E,E,E,E,E,E,E,Z,Z) Decaprenyl diphosphate -> Diphosphate + Undecaprenyl diphosphate in the cytosol. UDPDPS2, no gene assigned.
- Alpha L Arabinan + 3 H_2O -> 3 L-Arabinose in the extracellular space. Alpha N arabinofuranosidase, encoded by WP_062439663.1.
- H_2O + NMN -> Phosphate + N Ribosylnicotinamide in the extracellular space. Nmn hydrolysis (EC 3.1.3.-, 3.1.3.5), encoded by WP_062441833.1.
- H_2O + Xylan (8 backbone units, 2 glcur side chain) <-> 2 Xylan (4 backbone units, 1 glcur side chain) in the extracellular space. Xylanase (endo-acting) (extracellular), no gene assigned.
- Xylan (4 backbone units, 1 glcur side chain) <-> 2 H_2O + 4 D-Xylose in the extracellular space. Xylan 1 4 beta xylosidase, no gene assigned.